Lightreactions in an organism or community that the file does not name (part 27 of 70)
Subsystem of Model Exported from COBRA Toolbox (emilpaulitz/PCM), a genome-scale metabolic model of an organism or community that the file does not name. It holds 7 reactions and 125 genes.

(continued) AtCg00220 and AtCg00270 and AtCg00300 and AtCg00550 and AtCg00560 and AtCg00570 and AtCg00580 and AtCg00690 and AtCg00700) or (ATTanz_1_CG10040 and ATTanz_1_CG10430 and ATTanz_1_CG11360 and ATTanz_1_CG11450 and ATTanz_1_1G15490 and ATTanz_1_1G42390 and ATTanz_1_1G59910 and ATTanz_1_1G70640 and ATTanz_1_2G14190 and ATTanz_1_2G29960 and ATTanz_1_3G30260 and ATTanz_1_4G14150 and ATTanz_1_5G66040 and AtCg00070 and AtCg00080 and AtCg00220 and AtCg00270 and AtCg00300 and AtCg00550 and AtCg00560 and AtCg00570 and AtCg00580 and AtCg00690 and AtCg00700) or (ATTanz_1_CG10040 and ATTanz_1_CG10430 and ATTanz_1_CG11350 and ATTanz_1_CG11460 and ATTanz_1_1G15490 and ATTanz_1_1G42390 and ATTanz_1_1G59910 and ATTanz_1_1G70640 and ATTanz_1_2G14190 and ATTanz_1_2G29960 and ATTanz_1_3G30260 and ATTanz_1_4G14150 and ATTanz_1_5G66040 and AtCg00070 and AtCg00080 and AtCg00220 and AtCg00270 and AtCg00300 and AtCg00550 and AtCg00560 and AtCg00570 and AtCg00580 and AtCg00690 and AtCg00700) or (ATTanz_1_CG10360 and ATTanz_1_CG10500 and ATTanz_1_CG11160 and ATTanz_1_CG11250 and ATTanz_1_1G15490 and ATTanz_1_1G42390 and ATTanz_1_1G59910 and ATTanz_1_1G70640 and ATTanz_1_2G14190 and ATTanz_1_2G29960 and ATTanz_1_3G30260 and ATTanz_1_4G14150 and ATTanz_1_5G66040 and AtCg00070 and AtCg00080 and AtCg00220 and AtCg00270 and AtCg00300 and AtCg00550 and AtCg00560 and AtCg00570 and AtCg00580 and AtCg00690 and AtCg00700) or (ATTanz_1_CG10360 and ATTanz_1_CG10500 and ATTanz_1_CG11150 and ATTanz_1_CG11260 and ATTanz_1_1G15490 and ATTanz_1_1G42390 and ATTanz_1_1G59910 and ATTanz_1_1G70640 and ATTanz_1_2G14190 and ATTanz_1_2G29960 and ATTanz_1_3G30260 and ATTanz_1_4G14150 and ATTanz_1_5G66040 and AtCg00070 and AtCg00080 and AtCg00220 and AtCg00270 and AtCg00300 and AtCg00550 and AtCg00560 and AtCg00570 and AtCg00580 and AtCg00690 and AtCg00700) or (ATTanz_1_CG10190 and ATTanz_1_CG10590 and ATTanz_1_CG11040 and ATTanz_1_CG11450 and ATTanz_1_1G15490 and ATTanz_1_1G42390 and ATTanz_1_1G59910 and ATTanz_1_1G70640 and ATTanz_1_2G14190 and ATTanz_1_2G29960 and ATTanz_1_3G30260 and ATTanz_1_4G14150 and ATTanz_1_5G66040 and AtCg00070 and AtCg00080 and AtCg00220 and AtCg00270 and AtCg00300 and AtCg00550 and AtCg00560 and AtCg00570 and AtCg00580 and AtCg00690 and AtCg00700) or (ATTanz_1_CG10190 and ATTanz_1_CG10590 and ATTanz_1_CG11030 and ATTanz_1_CG11460 and ATTanz_1_1G15490 and ATTanz_1_1G42390 and ATTanz_1_1G59910 and ATTanz_1_1G70640 and ATTanz_1_2G14190 and ATTanz_1_2G29960 and ATTanz_1_3G30260 and ATTanz_1_4G14150 and ATTanz_1_5G66040 and AtCg00070 and AtCg00080 and AtCg00220 and AtCg00270 and AtCg00300 and AtCg00550 and AtCg00560 and AtCg00570 and AtCg00580 and AtCg00690 and AtCg00700) or (ATTanz_1_CG10360 and ATTanz_1_CG10590 and ATTanz_1_CG11150 and ATTanz_1_CG11160 and ATTanz_1_1G15490 and ATTanz_1_1G42390 and ATTanz_1_1G59910 and ATTanz_1_1G70640 and ATTanz_1_2G14190 and ATTanz_1_2G29960 and ATTanz_1_3G30260 and ATTanz_1_4G14150 and ATTanz_1_5G66040 and AtCg00070 and AtCg00080 and AtCg00220 and AtCg00270 and AtCg00300 and AtCg00550 and AtCg00560 and AtCg00570 and AtCg00580 and AtCg00690 and AtCg00700) or (ATTanz_1_CG10110 and ATTanz_1_CG10540 and ATTanz_1_CG11260 and ATTanz_1_CG11350 and ATTanz_1_1G15490 and ATTanz_1_1G42390 and ATTanz_1_1G59910 and ATTanz_1_1G70640 and ATTanz_1_2G14190 and ATTanz_1_2G29960 and ATTanz_1_3G30260 and ATTanz_1_4G14150 and ATTanz_1_5G66040 and AtCg00070 and AtCg00080 and AtCg00220 and AtCg00270 and AtCg00300 and AtCg00550 and AtCg00560 and AtCg00570 and AtCg00580 and AtCg00690 and AtCg00700) or (ATTanz_1_CG10110 and ATTanz_1_CG10540 and ATTanz_1_CG11250 and ATTanz_1_CG11360 and ATTanz_1_1G15490 and ATTanz_1_1G42390 and ATTanz_1_1G59910 and ATTanz_1_1G70640 and ATTanz_1_2G14190 and ATTanz_1_2G29960 and ATTanz_1_3G30260 and ATTanz_1_4G14150 and ATTanz_1_5G66040 and AtCg00070 and AtCg00080 and AtCg00220 and AtCg00270 and AtCg00300 and AtCg00550 and AtCg00560 and AtCg00570 and AtCg00580 and AtCg00690 and AtCg00700) or (ATTanz_1_CG10110 and ATTanz_1_CG10540 and ATTanz_1_CG11160 and ATTanz_1_CG11450 and ATTanz_1_1G15490 and ATTanz_1_1G42390 and ATTanz_1_1G59910 and ATTanz_1_1G70640 and ATTanz_1_2G14190 and ATTanz_1_2G29960 and ATTanz_1_3G30260 and ATTanz_1_4G14150 and ATTanz_1_5G66040 and AtCg00070 and AtCg00080 and AtCg00220 and AtCg00270 and AtCg00300 and AtCg00550 and AtCg00560 and AtCg00570 and AtCg00580 and AtCg00690 and AtCg00700) or (ATTanz_1_CG10110 and ATTanz_1_CG10540 and ATTanz_1_CG11150 and ATTanz_1_CG11460 and ATTanz_1_1G15490 and ATTanz_1_1G42390 and ATTanz_1_1G59910 and ATTanz_1_1G70640 and ATTanz_1_2G14190 and ATTanz_1_2G29960 and ATTanz_1_3G30260 and ATTanz_1_4G14150 and ATTanz_1_5G66040 and AtCg00070 and AtCg00080 and AtCg00220 and AtCg00270 and AtCg00300 and AtCg00550 and AtCg00560 and AtCg00570 and AtCg00580 and AtCg00690 and AtCg00700) or (ATTanz_1_CG10110 and ATTanz_1_CG10430 and ATTanz_1_CG11150 and ATTanz_1_CG11570 and ATTanz_1_1G15490 and ATTanz_1_1G42390 and ATTanz_1_1G59910 and ATTanz_1_1G70640 and ATTanz_1_2G14190 and ATTanz_1_2G29960 and ATTanz_1_3G30260 and ATTanz_1_4G14150 and ATTanz_1_5G66040 and AtCg00070 and AtCg00080 and AtCg00220 and AtCg00270 and AtCg00300 and AtCg00550 and AtCg00560 and AtCg00570 and AtCg00580 and AtCg00690 and AtCg00700) or (ATTanz_1_CG10040 and ATTanz_1_CG10500 and ATTanz_1_CG11150 and ATTanz_1_CG11570 and ATTanz_1_1G15490 and ATTanz_1_1G42390 and ATTanz_1_1G59910 and ATTanz_1_1G70640 and ATTanz_1_2G14190 and ATTanz_1_2G29960 and ATTanz_1_3G30260 and ATTanz_1_4G14150 and ATTanz_1_5G66040 and AtCg00070 and AtCg00080 and AtCg00220 and AtCg00270 and AtCg00300 and AtCg00550 and AtCg00560 and AtCg00570 and AtCg00580 and AtCg00690 and AtCg00700) or (ATTanz_1_CG10360 and ATTanz_1_CG10590 and ATTanz_1_CG10730 and ATTanz_1_CG11570 and ATTanz_1_1G15490 and ATTanz_1_1G42390 and ATTanz_1_1G59910 and ATTanz_1_1G70640 and ATTanz_1_2G14190 and ATTanz_1_2G29960 and ATTanz_1_3G30260 and ATTanz_1_4G14150 and ATTanz_1_5G66040 and AtCg00070 and AtCg00080 and AtCg00220 and AtCg00270 and AtCg00300 and AtCg00550 and AtCg00560 and AtCg00570 and AtCg00580 and AtCg00690 and AtCg00700) or (ATTanz_1_CG10360 and ATTanz_1_CG10500 and ATTanz_1_CG11040 and ATTanz_1_CG11350 and ATTanz_1_1G15490 and ATTanz_1_1G42390 and ATTanz_1_1G59910 and ATTanz_1_1G70640 and ATTanz_1_2G14190 and ATTanz_1_2G29960 and ATTanz_1_3G30260 and ATTanz_1_4G14150 and ATTanz_1_5G66040 and AtCg00070 and AtCg00080 and AtCg00220 and AtCg00270 and AtCg00300 and AtCg00550 and AtCg00560 and AtCg00570 and AtCg00580 and AtCg00690 and AtCg00700) or (ATTanz_1_CG10360 and ATTanz_1_CG10500 and ATTanz_1_CG11030 and ATTanz_1_CG11360 and ATTanz_1_1G15490 and ATTanz_1_1G42390 and ATTanz_1_1G59910 and ATTanz_1_1G70640 and ATTanz_1_2G14190 and ATTanz_1_2G29960 and ATTanz_1_3G30260 and ATTanz_1_4G14150 and ATTanz_1_5G66040 and AtCg00070 and AtCg00080 and AtCg00220 and AtCg00270 and AtCg00300 and AtCg00550 and AtCg00560 and AtCg00570 and AtCg00580 and AtCg00690 and AtCg00700) or (ATTanz_1_CG10360 and ATTanz_1_CG10500 and ATTanz_1_CG10940 and ATTanz_1_CG11450 and ATTanz_1_1G15490 and ATTanz_1_1G42390 and ATTanz_1_1G59910 and ATTanz_1_1G70640 and ATTanz_1_2G14190 and ATTanz_1_2G29960 and ATTanz_1_3G30260 and ATTanz_1_4G14150 and ATTanz_1_5G66040 and AtCg00070 and AtCg00080 and AtCg00220 and AtCg00270 and AtCg00300 and AtCg00550 and AtCg00560 and AtCg00570 and AtCg00580 and AtCg00690 and AtCg00700) or (ATTanz_1_CG10360 and ATTanz_1_CG10500 and ATTanz_1_CG10930 and ATTanz_1_CG11460 and ATTanz_1_1G15490 and ATTanz_1_1G42390 and ATTanz_1_1G59910 and ATTanz_1_1G70640 and ATTanz_1_2G14190 and ATTanz_1_2G29960 and ATTanz_1_3G30260 and ATTanz_1_4G14150 and ATTanz_1_5G66040 and AtCg00070 and AtCg00080 and AtCg00220 and AtCg00270 and AtCg00300 and AtCg00550 and AtCg00560 and AtCg00570 and AtCg00580 and AtCg00690 and AtCg00700) or (ATTanz_1_CG10300 and ATTanz_1_CG10540 and ATTanz_1_CG11160 and ATTanz_1_CG11250 and ATTanz_1_1G15490 and ATTanz_1_1G42390 and ATTanz_1_1G59910 and ATTanz_1_1G70640 and ATTanz_1_2G14190 and ATTanz_1_2G29960 and ATTanz_1_3G30260 and ATTanz_1_4G14150 and ATTanz_1_5G66040 and AtCg00070 and AtCg00080 and AtCg00220 and AtCg00270 and AtCg00300 and AtCg00550 and AtCg00560 and AtCg00570 and AtCg00580 and AtCg00690 and AtCg00700) or (ATTanz_1_CG10300 and ATTanz_1_CG10540 and ATTanz_1_CG11150 and ATTanz_1_CG11260 and ATTanz_1_1G15490 and ATTanz_1_1G42390 and ATTanz_1_1G59910 and ATTanz_1_1G70640 and ATTanz_1_2G14190 and ATTanz_1_2G29960 and ATTanz_1_3G30260 and ATTanz_1_4G14150 and ATTanz_1_5G66040 and AtCg00070 and AtCg00080 and AtCg00220 and AtCg00270 and AtCg00300 and AtCg00550 and AtCg00560 and AtCg00570 and AtCg00580 and AtCg00690 and AtCg00700) or (ATTanz_1_CG10110 and ATTanz_1_CG10540 and ATTanz_1_CG11030 and ATTanz_1_CG11570 and ATTanz_1_1G15490 and ATTanz_1_1G42390 and ATTanz_1_1G59910 and ATTanz_1_1G70640 and ATTanz_1_2G14190 and ATTanz_1_2G29960 and ATTanz_1_3G30260 and ATTanz_1_4G14150 and ATTanz_1_5G66040 and AtCg00070 and AtCg00080 and AtCg00220 and AtCg00270 and AtCg00300 and AtCg00550 and AtCg00560 and AtCg00570 and AtCg00580 and AtCg00690 and AtCg00700) or (ATTanz_1_CG10110 and ATTanz_1_CG10430 and ATTanz_1_CG11350 and ATTanz_1_CG11360 and ATTanz_1_1G15490 and ATTanz_1_1G42390 and ATTanz_1_1G59910 and ATTanz_1_1G70640 and ATTanz_1_2G14190 and ATTanz_1_2G29960 and ATTanz_1_3G30260 and ATTanz_1_4G14150 and ATTanz_1_5G66040 and AtCg00070 and AtCg00080 and AtCg00220 and AtCg00270 and AtCg00300 and AtCg00550 and AtCg00560 and AtCg00570 and AtCg00580 and AtCg00690 and AtCg00700) or (ATTanz_1_CG10110 and ATTanz_1_CG10430 and ATTanz_1_CG11260 and ATTanz_1_CG11450 and ATTanz_1_1G15490 and ATTanz_1_1G42390 and ATTanz_1_1G59910 and ATTanz_1_1G70640 and ATTanz_1_2G14190 and ATTanz_1_2G29960 and ATTanz_1_3G30260 and ATTanz_1_4G14150 and ATTanz_1_5G66040 and AtCg00070 and AtCg00080 and AtCg00220 and AtCg00270 and AtCg00300 and AtCg00550 and AtCg00560 and AtCg00570 and AtCg00580 and AtCg00690 and AtCg00700) or (ATTanz_1_CG10110 and ATTanz_1_CG10430 and ATTanz_1_CG11250 and ATTanz_1_CG11460 and ATTanz_1_1G15490 and ATTanz_1_1G42390 and ATTanz_1_1G59910 and ATTanz_1_1G70640 and ATTanz_1_2G14190 and ATTanz_1_2G29960 and ATTanz_1_3G30260 and ATTanz_1_4G14150 and ATTanz_1_5G66040 and AtCg00070 and AtCg00080 and AtCg00220 and AtCg00270 and AtCg00300 and AtCg00550 and AtCg00560 and AtCg00570 and AtCg00580 and AtCg00690 and AtCg00700) or (ATTanz_1_CG10040 and ATTanz_1_CG10500 and ATTanz_1_CG11350 and ATTanz_1_CG11360 and ATTanz_1_1G15490 and ATTanz_1_1G42390 and ATTanz_1_1G59910 and ATTanz_1_1G70640 and ATTanz_1_2G14190 and ATTanz_1_2G29960 and ATTanz_1_3G30260 and ATTanz_1_4G14150 and ATTanz_1_5G66040 and AtCg00070 and AtCg00080 and AtCg00220 and AtCg00270 and AtCg00300 and AtCg00550 and AtCg00560 and AtCg00570 and AtCg00580 and AtCg00690 and AtCg00700) or (ATTanz_1_CG10040 and ATTanz_1_CG10500 and ATTanz_1_CG11260 and ATTanz_1_CG11450 and ATTanz_1_1G15490 and ATTanz_1_1G42390 and ATTanz_1_1G59910 and ATTanz_1_1G70640 and ATTanz_1_2G14190 and ATTanz_1_2G29960 and ATTanz_1_3G30260 and ATTanz_1_4G14150 and ATTanz_1_5G66040 and AtCg00070 and AtCg00080 and AtCg00220 and AtCg00270 and AtCg00300 and AtCg00550 and AtCg00560 and AtCg00570 and AtCg00580 and AtCg00690 and AtCg00700) or (ATTanz_1_CG10040 and ATTanz_1_CG10500 and ATTanz_1_CG11250 and ATTanz_1_CG11460 and ATTanz_1_1G15490 and ATTanz_1_1G42390 and ATTanz_1_1G59910 and ATTanz_1_1G70640 and ATTanz_1_2G14190 and ATTanz_1_2G29960 and ATTanz_1_3G30260 and ATTanz_1_4G14150 and ATTanz_1_5G66040 and AtCg00070 and AtCg00080 and AtCg00220 and AtCg00270 and AtCg00300 and AtCg00550 and AtCg00560 and AtCg00570 and AtCg00580 and AtCg00690 and AtCg00700) or (ATTanz_1_CG10360 and ATTanz_1_CG10590 and ATTanz_1_CG11040 and ATTanz_1_CG11250 and ATTanz_1_1G15490 and ATTanz_1_1G42390 and ATTanz_1_1G59910 and ATTanz_1_1G70640 and ATTanz_1_2G14190 and ATTanz_1_2G29960 and ATTanz_1_3G30260 and ATTanz_1_4G14150 and ATTanz_1_5G66040 and AtCg00070 and AtCg00080 and AtCg00220 and AtCg00270 and AtCg00300 and AtCg00550 and AtCg00560 and AtCg00570 and AtCg00580 and AtCg00690 and AtCg00700) or (ATTanz_1_CG10360 and ATTanz_1_CG10590 and ATTanz_1_CG11030 and ATTanz_1_CG11260 and ATTanz_1_1G15490 and ATTanz_1_1G42390 and ATTanz_1_1G59910 and ATTanz_1_1G70640 and ATTanz_1_2G14190 and ATTanz_1_2G29960 and ATTanz_1_3G30260 and ATTanz_1_4G14150 and ATTanz_1_5G66040 and AtCg00070 and AtCg00080 and AtCg00220 and AtCg00270 and AtCg00300 and AtCg00550 and AtCg00560 and AtCg00570 and AtCg00580 and AtCg00690 and AtCg00700) or (ATTanz_1_CG10360 and ATTanz_1_CG10590 and ATTanz_1_CG10940 and ATTanz_1_CG11350 and ATTanz_1_1G15490 and ATTanz_1_1G42390 and ATTanz_1_1G59910 and ATTanz_1_1G70640 and ATTanz_1_2G14190 and ATTanz_1_2G29960 and ATTanz_1_3G30260 and ATTanz_1_4G14150 and ATTanz_1_5G66040 and AtCg00070 and AtCg00080 and AtCg00220 and AtCg00270 and AtCg00300 and AtCg00550 and AtCg00560 and AtCg00570 and AtCg00580 and AtCg00690 and AtCg00700) or (ATTanz_1_CG10360 and ATTanz_1_CG10590 and ATTanz_1_CG10930 and ATTanz_1_CG11360 and ATTanz_1_1G15490 and ATTanz_1_1G42390 and ATTanz_1_1G59910 and ATTanz_1_1G70640 and ATTanz_1_2G14190 and ATTanz_1_2G29960 and ATTanz_1_3G30260 and ATTanz_1_4G14150 and ATTanz_1_5G66040 and AtCg00070 and AtCg00080 and AtCg00220 and AtCg00270 and AtCg00300 and AtCg00550 and AtCg00560 and AtCg00570 and AtCg00580 and AtCg00690 and AtCg00700) or (ATTanz_1_CG10300 and ATTanz_1_CG10430 and ATTanz_1_CG11250 and ATTanz_1_CG11260 and ATTanz_1_1G15490 and ATTanz_1_1G42390 and ATTanz_1_1G59910 and ATTanz_1_1G70640 and ATTanz_1_2G14190 and ATTanz_1_2G29960 and ATTanz_1_3G30260 and ATTanz_1_4G14150 and ATTanz_1_5G66040 and AtCg00070 and AtCg00080 and AtCg00220 and AtCg00270 and AtCg00300 and AtCg00550 and AtCg00560 and AtCg00570 and AtCg00580 and AtCg00690 and AtCg00700) or (ATTanz_1_CG10300 and ATTanz_1_CG10430 and ATTanz_1_CG11160 and ATTanz_1_CG11350 and ATTanz_1_1G15490 and ATTanz_1_1G42390 and ATTanz_1_1G59910 and ATTanz_1_1G70640 and ATTanz_1_2G14190 and ATTanz_1_2G29960 and ATTanz_1_3G30260 and ATTanz_1_4G14150 and ATTanz_1_5G66040 and AtCg00070 and AtCg00080 and AtCg00220 and AtCg00270 and AtCg00300 and AtCg00550 and AtCg00560 and AtCg00570 and AtCg00580 and AtCg00690 and AtCg00700) or (ATTanz_1_CG10300 and ATTanz_1_CG10430 and ATTanz_1_CG11150 and ATTanz_1_CG11360 and ATTanz_1_1G15490 and ATTanz_1_1G42390 and ATTanz_1_1G59910 and ATTanz_1_1G70640 and ATTanz_1_2G14190 and ATTanz_1_2G29960 and ATTanz_1_3G30260 and ATTanz_1_4G14150 and ATTanz_1_5G66040 and AtCg00070 and AtCg00080 and AtCg00220 and AtCg00270 and AtCg00300 and AtCg00550 and AtCg00560 and AtCg00570 and AtCg00580 and AtCg00690 and AtCg00700) or (ATTanz_1_CG10190 and ATTanz_1_CG10540 and ATTanz_1_CG11250 and ATTanz_1_CG11260 and ATTanz_1_1G15490 and ATTanz_1_1G42390 and ATTanz_1_1G59910 and ATTanz_1_1G70640 and ATTanz_1_2G14190 and ATTanz_1_2G29960 and ATTanz_1_3G30260 and ATTanz_1_4G14150 and ATTanz_1_5G66040 and AtCg00070 and AtCg00080 and AtCg00220 and AtCg00270 and AtCg00300 and AtCg00550 and AtCg00560 and AtCg00570 and AtCg00580 and AtCg00690 and AtCg00700) or (ATTanz_1_CG10190 and ATTanz_1_CG10540 and ATTanz_1_CG11160 and ATTanz_1_CG11350 and ATTanz_1_1G15490 and ATTanz_1_1G42390 and ATTanz_1_1G59910 and ATTanz_1_1G70640 and ATTanz_1_2G14190 and ATTanz_1_2G29960 and ATTanz_1_3G30260 and ATTanz_1_4G14150 and ATTanz_1_5G66040 and AtCg00070 and AtCg00080 and AtCg00220 and AtCg00270 and AtCg00300 and AtCg00550 and AtCg00560 and AtCg00570 and AtCg00580 and AtCg00690 and AtCg00700) or (ATTanz_1_CG10190 and ATTanz_1_CG10540 and ATTanz_1_CG11150 and ATTanz_1_CG11360 and ATTanz_1_1G15490 and ATTanz_1_1G42390 and ATTanz_1_1G59910 and ATTanz_1_1G70640 and ATTanz_1_2G14190 and ATTanz_1_2G29960 and ATTanz_1_3G30260 and ATTanz_1_4G14150 and ATTanz_1_5G66040 and AtCg00070 and AtCg00080 and AtCg00220 and AtCg00270 and AtCg00300 and AtCg00550 and AtCg00560 and AtCg00570 and AtCg00580 and AtCg00690 and AtCg00700) or (ATTanz_1_CG10040 and ATTanz_1_CG10590 and ATTanz_1_CG11260 and ATTanz_1_CG11350 and ATTanz_1_1G15490 and ATTanz_1_1G42390 and ATTanz_1_1G59910 and ATTanz_1_1G70640 and ATTanz_1_2G14190 and ATTanz_1_2G29960 and ATTanz_1_3G30260 and ATTanz_1_4G14150 and ATTanz_1_5G66040 and AtCg00070 and AtCg00080 and AtCg00220 and AtCg00270 and AtCg00300 and AtCg00550 and AtCg00560 and AtCg00570 and AtCg00580 and AtCg00690 and AtCg00700) or (ATTanz_1_CG10040 and ATTanz_1_CG10590 and ATTanz_1_CG11250 and ATTanz_1_CG11360 and ATTanz_1_1G15490 and ATTanz_1_1G42390 and ATTanz_1_1G59910 and ATTanz_1_1G70640 and ATTanz_1_2G14190 and ATTanz_1_2G29960 and ATTanz_1_3G30260 and ATTanz_1_4G14150 and ATTanz_1_5G66040 and AtCg00070 and AtCg00080 and AtCg00220 and AtCg00270 and AtCg00300 and AtCg00550 and AtCg00560 and AtCg00570 and AtCg00580 and AtCg00690 and AtCg00700) or (ATTanz_1_CG10040 and ATTanz_1_CG10590 and ATTanz_1_CG11160 and ATTanz_1_CG11450 and ATTanz_1_1G15490 and ATTanz_1_1G42390 and ATTanz_1_1G59910 and ATTanz_1_1G70640 and ATTanz_1_2G14190 and ATTanz_1_2G29960 and ATTanz_1_3G30260 and ATTanz_1_4G14150 and ATTanz_1_5G66040 and AtCg00070 and AtCg00080 and AtCg00220 and AtCg00270 and AtCg00300 and AtCg00550 and AtCg00560 and AtCg00570 and AtCg00580 and AtCg00690 and AtCg00700) or (ATTanz_1_CG10040 and ATTanz_1_CG10590 and ATTanz_1_CG11150 and ATTanz_1_CG11460 and ATTanz_1_1G15490 and ATTanz_1_1G42390 and ATTanz_1_1G59910 and ATTanz_1_1G70640 and ATTanz_1_2G14190 and ATTanz_1_2G29960 and ATTanz_1_3G30260 and ATTanz_1_4G14150 and ATTanz_1_5G66040 and AtCg00070 and AtCg00080 and AtCg00220 and AtCg00270 and AtCg00300 and AtCg00550 and AtCg00560 and AtCg00570 and AtCg00580 and AtCg00690 and AtCg00700) or (ATTanz_1_CG10300 and ATTanz_1_CG10540 and ATTanz_1_CG11040 and ATTanz_1_CG11350 and ATTanz_1_1G15490 and ATTanz_1_1G42390 and ATTanz_1_1G59910 and ATTanz_1_1G70640 and ATTanz_1_2G14190 and ATTanz_1_2G29960 and ATTanz_1_3G30260 and ATTanz_1_4G14150 and ATTanz_1_5G66040 and AtCg00070 and AtCg00080 and AtCg00220 and AtCg00270 and AtCg00300 and AtCg00550 and AtCg00560 and AtCg00570 and AtCg00580 and AtCg00690 and AtCg00700) or (ATTanz_1_CG10300 and ATTanz_1_CG10540 and ATTanz_1_CG11030 and ATTanz_1_CG11360 and ATTanz_1_1G15490 and ATTanz_1_1G42390 and ATTanz_1_1G59910 and ATTanz_1_1G70640 and ATTanz_1_2G14190 and ATTanz_1_2G29960 and ATTanz_1_3G30260 and ATTanz_1_4G14150 and ATTanz_1_5G66040 and AtCg00070 and AtCg00080 and AtCg00220 and AtCg00270 and AtCg00300 and AtCg00550 and AtCg00560 and AtCg00570 and AtCg00580 and AtCg00690 and AtCg00700) or (ATTanz_1_CG10300 and ATTanz_1_CG10540 and ATTanz_1_CG10940 and ATTanz_1_CG11450 and ATTanz_1_1G15490 and ATTanz_1_1G42390 and ATTanz_1_1G59910 and ATTanz_1_1G70640 and ATTanz_1_2G14190 and ATTanz_1_2G29960 and ATTanz_1_3G30260 and ATTanz_1_4G14150 and ATTanz_1_5G66040 and AtCg00070 and AtCg00080 and AtCg00220 and AtCg00270 and AtCg00300 and AtCg00550 and AtCg00560 and AtCg00570 and AtCg00580 and AtCg00690 and AtCg00700) or (ATTanz_1_CG10300 and ATTanz_1_CG10540 and ATTanz_1_CG10930 and ATTanz_1_CG11460 and ATTanz_1_1G15490 and ATTanz_1_1G42390 and ATTanz_1_1G59910 and ATTanz_1_1G70640 and ATTanz_1_2G14190 and ATTanz_1_2G29960 and ATTanz_1_3G30260 and ATTanz_1_4G14150 and ATTanz_1_5G66040 and AtCg00070 and AtCg00080 and AtCg00220 and AtCg00270 and AtCg00300 and AtCg00550 and AtCg00560 and AtCg00570 and AtCg00580 and AtCg00690 and AtCg00700) or (ATTanz_1_CG10300 and ATTanz_1_CG10430 and ATTanz_1_CG10930 and ATTanz_1_CG11570 and ATTanz_1_1G15490 and ATTanz_1_1G42390 and ATTanz_1_1G59910 and ATTanz_1_1G70640 and ATTanz_1_2G14190 and ATTanz_1_2G29960 and ATTanz_1_3G30260 and ATTanz_1_4G14150 and ATTanz_1_5G66040 and AtCg00070 and AtCg00080 and AtCg00220 and AtCg00270 and AtCg00300 and AtCg00550 and AtCg00560 and AtCg00570 and AtCg00580 and AtCg00690 and AtCg00700) or (ATTanz_1_CG10190 and ATTanz_1_CG10540 and ATTanz_1_CG10930 and ATTanz_1_CG11570 and ATTanz_1_1G15490 and ATTanz_1_1G42390 and ATTanz_1_1G59910 and ATTanz_1_1G70640 and ATTanz_1_2G14190 and ATTanz_1_2G29960 and ATTanz_1_3G30260 and ATTanz_1_4G14150 and ATTanz_1_5G66040 and AtCg00070 and AtCg00080 and AtCg00220 and AtCg00270 and AtCg00300 and AtCg00550 and AtCg00560 and AtCg00570 and AtCg00580 and AtCg00690 and AtCg00700) or (ATTanz_1_CG10190 and ATTanz_1_CG10430 and ATTanz_1_CG11260 and ATTanz_1_CG11350 and ATTanz_1_1G15490 and ATTanz_1_1G42390 and ATTanz_1_1G59910 and ATTanz_1_1G70640 and ATTanz_1_2G14190 and ATTanz_1_2G29960 and ATTanz_1_3G30260 and ATTanz_1_4G14150 and ATTanz_1_5G66040 and AtCg00070 and AtCg00080 and AtCg00220 and AtCg00270 and AtCg00300 and AtCg00550 and AtCg00560 and AtCg00570 and AtCg00580 and AtCg00690 and AtCg00700) or (ATTanz_1_CG10190 and ATTanz_1_CG10430 and ATTanz_1_CG11250 and ATTanz_1_CG11360 and ATTanz_1_1G15490 and ATTanz_1_1G42390 and ATTanz_1_1G59910 and ATTanz_1_1G70640 and ATTanz_1_2G14190 and ATTanz_1_2G29960 and ATTanz_1_3G30260 and ATTanz_1_4G14150 and ATTanz_1_5G66040 and AtCg00070 and AtCg00080 and AtCg00220 and AtCg00270 and AtCg00300 and AtCg00550 and AtCg00560 and AtCg00570 and AtCg00580 and AtCg00690 and AtCg00700) or (ATTanz_1_CG10190 and ATTanz_1_CG10430 and ATTanz_1_CG11160 and ATTanz_1_CG11450 and ATTanz_1_1G15490 and ATTanz_1_1G42390 and ATTanz_1_1G59910 and ATTanz_1_1G70640 and ATTanz_1_2G14190 and ATTanz_1_2G29960 and ATTanz_1_3G30260 and ATTanz_1_4G14150 and ATTanz_1_5G66040 and AtCg00070 and AtCg00080 and AtCg00220 and AtCg00270 and AtCg00300 and AtCg00550 and AtCg00560 and AtCg00570 and AtCg00580 and AtCg00690 and AtCg00700) or (ATTanz_1_CG10190 and ATTanz_1_CG10430 and ATTanz_1_CG11150 and ATTanz_1_CG11460 and ATTanz_1_1G15490 and ATTanz_1_1G42390 and ATTanz_1_1G59910 and ATTanz_1_1G70640 and ATTanz_1_2G14190 and ATTanz_1_2G29960 and ATTanz_1_3G30260 and ATTanz_1_4G14150 and ATTanz_1_5G66040 and AtCg00070 and AtCg00080 and AtCg00220 and AtCg00270 and AtCg00300 and AtCg00550 and AtCg00560 and AtCg00570 and AtCg00580 and AtCg00690 and AtCg00700) or (ATTanz_1_CG10040 and ATTanz_1_CG10590 and ATTanz_1_CG11030 and ATTanz_1_CG11570 and ATTanz_1_1G15490 and ATTanz_1_1G42390 and ATTanz_1_1G59910 and ATTanz_1_1G70640 and ATTanz_1_2G14190 and ATTanz_1_2G29960 and ATTanz_1_3G30260 and ATTanz_1_4G14150 and ATTanz_1_5G66040 and AtCg00070 and AtCg00080 and AtCg00220 and AtCg00270 and AtCg00300 and AtCg00550 and AtCg00560 and AtCg00570 and AtCg00580 and AtCg00690 and AtCg00700) or (ATTanz_1_CG10300 and ATTanz_1_CG10430 and ATTanz_1_CG11040 and ATTanz_1_CG11450 and ATTanz_1_1G15490 and ATTanz_1_1G42390 and ATTanz_1_1G59910 and ATTanz_1_1G70640 and ATTanz_1_2G14190 and ATTanz_1_2G29960 and ATTanz_1_3G30260 and ATTanz_1_4G14150 and ATTanz_1_5G66040 and AtCg00070 and AtCg00080 and AtCg00220 and AtCg00270 and AtCg00300 and AtCg00550 and AtCg00560 and AtCg00570 and AtCg00580 and AtCg00690 and AtCg00700) or (ATTanz_1_CG10300 and ATTanz_1_CG10430 and ATTanz_1_CG11030 and ATTanz_1_CG11460 and ATTanz_1_1G15490 and ATTanz_1_1G42390 and ATTanz_1_1G59910 and ATTanz_1_1G70640 and ATTanz_1_2G14190 and ATTanz_1_2G29960 and ATTanz_1_3G30260 and ATTanz_1_4G14150 and ATTanz_1_5G66040 and AtCg00070 and AtCg00080 and AtCg00220 and AtCg00270 and AtCg00300 and AtCg00550 and AtCg00560 and AtCg00570 and AtCg00580 and AtCg00690 and AtCg00700) or (ATTanz_1_CG10190 and ATTanz_1_CG10540 and ATTanz_1_CG11040 and ATTanz_1_CG11450 and ATTanz_1_1G15490 and ATTanz_1_1G42390 and ATTanz_1_1G59910 and ATTanz_1_1G70640 and ATTanz_1_2G14190 and ATTanz_1_2G29960 and ATTanz_1_3G30260 and ATTanz_1_4G14150 and ATTanz_1_5G66040 and AtCg00070 and AtCg00080 and AtCg00220 and AtCg00270 and AtCg00300 and AtCg00550 and AtCg00560 and AtCg00570 and AtCg00580 and AtCg00690 and AtCg00700) or (ATTanz_1_CG10190 and ATTanz_1_CG10540 and ATTanz_1_CG11030 and ATTanz_1_CG11460 and ATTanz_1_1G15490 and ATTanz_1_1G42390 and ATTanz_1_1G59910 and ATTanz_1_1G70640 and ATTanz_1_2G14190 and ATTanz_1_2G29960 and ATTanz_1_3G30260 and ATTanz_1_4G14150 and ATTanz_1_5G66040 and AtCg00070 and AtCg00080 and AtCg00220 and AtCg00270 and AtCg00300 and AtCg00550 and AtCg00560 and AtCg00570 and AtCg00580 and AtCg00690 and AtCg00700) or (ATTanz_1_CG10190 and ATTanz_1_CG10430 and ATTanz_1_CG11030 and ATTanz_1_CG11570 and ATTanz_1_1G15490 and ATTanz_1_1G42390 and ATTanz_1_1G59910 and ATTanz_1_1G70640 and ATTanz_1_2G14190 and ATTanz_1_2G29960 and ATTanz_1_3G30260 and ATTanz_1_4G14150 and ATTanz_1_5G66040 and AtCg00070 and AtCg00080 and AtCg00220 and AtCg00270 and AtCg00300 and AtCg00550 and AtCg00560 and AtCg00570 and AtCg00580 and AtCg00690 and AtCg00700) or (ATTanz_1_CG10110 and ATTanz_1_CG10500 and ATTanz_1_CG11260 and ATTanz_1_CG11350 and ATTanz_1_1G15490 and ATTanz_1_1G42390 and ATTanz_1_1G59910 and ATTanz_1_1G70640 and ATTanz_1_2G14190 and ATTanz_1_2G29960 and ATTanz_1_3G30260 and ATTanz_1_4G14150 and ATTanz_1_5G66040 and AtCg00070 and AtCg00080 and AtCg00220 and AtCg00270 and AtCg00300 and AtCg00550 and AtCg00560 and AtCg00570 and AtCg00580 and AtCg00690 and AtCg00700) or (ATTanz_1_CG10110 and ATTanz_1_CG10500 and ATTanz_1_CG11250 and ATTanz_1_CG11360 and ATTanz_1_1G15490 and ATTanz_1_1G42390 and ATTanz_1_1G59910 and ATTanz_1_1G70640 and ATTanz_1_2G14190 and ATTanz_1_2G29960 and ATTanz_1_3G30260 and ATTanz_1_4G14150 and ATTanz_1_5G66040 and AtCg00070 and AtCg00080 and AtCg00220 and AtCg00270 and AtCg00300 and AtCg00550 and AtCg00560 and AtCg00570 and AtCg00580 and AtCg00690 and AtCg00700) or (ATTanz_1_CG10110 and ATTanz_1_CG10500 and ATTanz_1_CG11160 and ATTanz_1_CG11450 and ATTanz_1_1G15490 and ATTanz_1_1G42390 and ATTanz_1_1G59910 and ATTanz_1_1G70640 and ATTanz_1_2G14190 and ATTanz_1_2G29960 and ATTanz_1_3G30260 and ATTanz_1_4G14150 and ATTanz_1_5G66040 and AtCg00070 and AtCg00080 and AtCg00220 and AtCg00270 and AtCg00300 and AtCg00550 and AtCg00560 and AtCg00570 and AtCg00580 and AtCg00690 and AtCg00700) or (ATTanz_1_CG10110 and ATTanz_1_CG10500 and ATTanz_1_CG11150 and ATTanz_1_CG11460 and ATTanz_1_1G15490 and ATTanz_1_1G42390 and ATTanz_1_1G59910 and ATTanz_1_1G70640 and ATTanz_1_2G14190 and ATTanz_1_2G29960 and ATTanz_1_3G30260 and ATTanz_1_4G14150 and ATTanz_1_5G66040 and AtCg00070 and AtCg00080 and AtCg00220 and AtCg00270 and AtCg00300 and AtCg00550 and AtCg00560 and AtCg00570 and AtCg00580 and AtCg00690 and AtCg00700) or (ATTanz_1_CG10360 and ATTanz_1_CG10540 and ATTanz_1_CG11150 and ATTanz_1_CG11160 and ATTanz_1_1G15490 and ATTanz_1_1G42390 and ATTanz_1_1G59910 and ATTanz_1_1G70640 and ATTanz_1_2G14190 and ATTanz_1_2G29960 and ATTanz_1_3G30260 and ATTanz_1_4G14150 and ATTanz_1_5G66040 and AtCg00070 and AtCg00080 and AtCg00220 and AtCg00270 and AtCg00300 and AtCg00550 and AtCg00560 and AtCg00570 and AtCg00580 and AtCg00690 and AtCg00700) or (ATTanz_1_CG10300 and ATTanz_1_CG10500 and ATTanz_1_CG11160 and ATTanz_1_CG11250 and ATTanz_1_1G15490 and ATTanz_1_1G42390 and ATTanz_1_1G59910 and ATTanz_1_1G70640 and ATTanz_1_2G14190 and ATTanz_1_2G29960 and ATTanz_1_3G30260 and ATTanz_1_4G14150 and ATTanz_1_5G66040 and AtCg00070 and AtCg00080 and AtCg00220 and AtCg00270 and AtCg00300 and AtCg00550 and AtCg00560 and AtCg00570 and AtCg00580 and AtCg00690 and AtCg00700) or (ATTanz_1_CG10300 and ATTanz_1_CG10500 and ATTanz_1_CG11150 and ATTanz_1_CG11260 and ATTanz_1_1G15490 and ATTanz_1_1G42390 and ATTanz_1_1G59910 and ATTanz_1_1G70640 and ATTanz_1_2G14190 and ATTanz_1_2G29960 and ATTanz_1_3G30260 and ATTanz_1_4G14150 and ATTanz_1_5G66040 and AtCg00070 and AtCg00080 and AtCg00220 and AtCg00270 and AtCg00300 and AtCg00550 and AtCg00560 and AtCg00570 and AtCg00580 and AtCg00690 and AtCg00700) or (ATTanz_1_CG10110 and ATTanz_1_CG10590 and ATTanz_1_CG11250 and ATTanz_1_CG11260 and ATTanz_1_1G15490 and ATTanz_1_1G42390 and ATTanz_1_1G59910 and ATTanz_1_1G70640 and ATTanz_1_2G14190 and ATTanz_1_2G29960 and ATTanz_1_3G30260 and ATTanz_1_4G14150 and ATTanz_1_5G66040 and AtCg00070 and AtCg00080 and AtCg00220 and AtCg00270 and AtCg00300 and AtCg00550 and AtCg00560 and AtCg00570 and AtCg00580 and AtCg00690 and AtCg00700) or (ATTanz_1_CG10110 and ATTanz_1_CG10590 and ATTanz_1_CG11160 and ATTanz_1_CG11350 and ATTanz_1_1G15490 and ATTanz_1_1G42390 and ATTanz_1_1G59910 and ATTanz_1_1G70640 and ATTanz_1_2G14190 and ATTanz_1_2G29960 and ATTanz_1_3G30260 and ATTanz_1_4G14150 and ATTanz_1_5G66040 and AtCg00070 and AtCg00080 and AtCg00220 and AtCg00270 and AtCg00300 and AtCg00550 and AtCg00560 and AtCg00570 and AtCg00580 and AtCg00690 and AtCg00700) or (ATTanz_1_CG10110 and ATTanz_1_CG10590 and ATTanz_1_CG11150 and ATTanz_1_CG11360 and ATTanz_1_1G15490 and ATTanz_1_1G42390 and ATTanz_1_1G59910 and ATTanz_1_1G70640 and ATTanz_1_2G14190 and ATTanz_1_2G29960 and ATTanz_1_3G30260 and ATTanz_1_4G14150 and ATTanz_1_5G66040 and AtCg00070 and AtCg00080 and AtCg00220 and AtCg00270 and AtCg00300 and AtCg00550 and AtCg00560 and AtCg00570 and AtCg00580 and AtCg00690 and AtCg00700) or (ATTanz_1_CG10110 and ATTanz_1_CG10500 and ATTanz_1_CG11030 and ATTanz_1_CG11570 and ATTanz_1_1G15490 and ATTanz_1_1G42390 and ATTanz_1_1G59910 and ATTanz_1_1G70640 and ATTanz_1_2G14190 and ATTanz_1_2G29960 and ATTanz_1_3G30260 and ATTanz_1_4G14150 and ATTanz_1_5G66040 and AtCg00070 and AtCg00080 and AtCg00220 and AtCg00270 and AtCg00300 and AtCg00550 and AtCg00560 and AtCg00570 and AtCg00580 and AtCg00690 and AtCg00700) or (ATTanz_1_CG10360 and ATTanz_1_CG10540 and ATTanz_1_CG10730 and ATTanz_1_CG11570 and ATTanz_1_1G15490 and ATTanz_1_1G42390 and ATTanz_1_1G59910 and ATTanz_1_1G70640 and ATTanz_1_2G14190 and ATTanz_1_2G29960 and ATTanz_1_3G30260 and ATTanz_1_4G14150 and ATTanz_1_5G66040 and AtCg00070 and AtCg00080 and AtCg00220 and AtCg00270 and AtCg00300 and AtCg00550 and AtCg00560 and AtCg00570 and AtCg00580 and AtCg00690 and AtCg00700) or (ATTanz_1_CG10360 and ATTanz_1_CG10430 and ATTanz_1_CG11160 and ATTanz_1_CG11250 and ATTanz_1_1G15490 and ATTanz_1_1G42390 and ATTanz_1_1G59910 and ATTanz_1_1G70640 and ATTanz_1_2G14190 and ATTanz_1_2G29960 and ATTanz_1_3G30260 and ATTanz_1_4G14150 and ATTanz_1_5G66040 and AtCg00070 and AtCg00080 and AtCg00220 and AtCg00270 and